Metabolic pathways - Phaeodactylum tricornutum (part 1 of 8)
KEGG pathway pti01100
Organism: Phaeodactylum tricornutum (Eukaryotes > Protists > Stramenopiles > Diatoms)
The steps and any description are KEGG's general ones. This genome's genes are matched to them by orthology.
Class: Pathway map

## Fatty acid biosynthesis, elongation (module M00083, complete in this genome)
1. Acetyl-[acyl-carrier protein] + Malonyl-[acyl-carrier protein] <=> Acetoacetyl-[acp]. Acetyl-[acyl-carrier protein] + Malonyl-[acyl-carrier protein] <=> Acetoacetyl-[acp] + CO2 + Acyl-carrier protein (R04355, EC 2.3.1.179). Catalysed by 3-oxoacyl-[acyl-carrier-protein] synthase II: FABFb (PHATRDRAFT_18940), FABFa (PHATRDRAFT_37367).
2. Acetoacetyl-[acp] <=> (3R)-3-Hydroxybutanoyl-[acyl-carrier protein]. (3R)-3-Hydroxybutanoyl-[acyl-carrier protein] + NADP+ <=> Acetoacetyl-[acp] + NADPH + H+ (R04533, EC 1.1.1.100). Catalysed by 3-oxoacyl-[acyl-carrier protein] reductase: FABG (PHATRDRAFT_13073).
3. (3R)-3-Hydroxybutanoyl-[acyl-carrier protein] <=> But-2-enoyl-[acyl-carrier protein]. (3R)-3-Hydroxybutanoyl-[acyl-carrier protein] <=> But-2-enoyl-[acyl-carrier protein] + H2O (R04428, EC 4.2.1.59). Catalysed by 3-hydroxyacyl-[acyl-carrier-protein] dehydratase: FABZ_2 (PHATRDRAFT_55157), FABZ (PHATRDRAFT_bd1143).
4. But-2-enoyl-[acyl-carrier protein] <=> Butyryl-[acp]. Butyryl-[acp] + NAD+ <=> But-2-enoyl-[acyl-carrier protein] + NADH + H+ (R04429, EC 1.3.1.9). Catalysed by enoyl-[acyl-carrier protein] reductase I: FABI (PHATRDRAFT_10068). Alternatively: Butyryl-[acp] + NADP+ <=> But-2-enoyl-[acyl-carrier protein] + NADPH + H+ (R04430, EC 1.3.1.10, 1.3.1.-). Catalysed by enoyl-[acyl-carrier protein] reductase I: FABI; mitochondrial enoyl-[acyl-carrier protein] reductase / trans-2-enoyl-CoA reductase: PHATR_10497.
5. Butyryl-[acp] + Malonyl-[acyl-carrier protein] <=> 3-Oxohexanoyl-[acp]. Butyryl-[acp] + Malonyl-[acyl-carrier protein] <=> 3-Oxohexanoyl-[acp] + CO2 + Acyl-carrier protein (R04952, EC 2.3.1.179). Catalysed by 3-oxoacyl-[acyl-carrier-protein] synthase II: FABFb, FABFa.
6. 3-Oxohexanoyl-[acp] <=> (3R)-3-Hydroxyhexanoyl-[acyl-carrier protein]. (3R)-3-Hydroxyhexanoyl-[acyl-carrier protein] + NADP+ <=> 3-Oxohexanoyl-[acp] + NADPH + H+ (R04953, EC 1.1.1.100). Catalysed by 3-oxoacyl-[acyl-carrier protein] reductase: FABG.
7. (3R)-3-Hydroxyhexanoyl-[acyl-carrier protein] <=> trans-Hex-2-enoyl-[acp]. (3R)-3-Hydroxyhexanoyl-[acyl-carrier protein] <=> trans-Hex-2-enoyl-[acp] + H2O (R04954, EC 4.2.1.59). Catalysed by 3-hydroxyacyl-[acyl-carrier-protein] dehydratase: FABZ_2, FABZ.
8. trans-Hex-2-enoyl-[acp] <=> Hexanoyl-[acp]. Hexanoyl-[acp] + NAD+ <=> trans-Hex-2-enoyl-[acp] + NADH + H+ (R04955, EC 1.3.1.9). Catalysed by enoyl-[acyl-carrier protein] reductase I: FABI. Alternatively: Hexanoyl-[acp] + NADP+ <=> trans-Hex-2-enoyl-[acp] + NADPH + H+ (R04956, EC 1.3.1.10, 1.3.1.-). Catalysed by enoyl-[acyl-carrier protein] reductase I: FABI; mitochondrial enoyl-[acyl-carrier protein] reductase / trans-2-enoyl-CoA reductase: PHATR_10497.
9. Hexanoyl-[acp] + Malonyl-[acyl-carrier protein] <=> 3-Oxooctanoyl-[acp]. Hexanoyl-[acp] + Malonyl-[acyl-carrier protein] <=> 3-Oxooctanoyl-[acp] + CO2 + Acyl-carrier protein (R04957, EC 2.3.1.179). Catalysed by 3-oxoacyl-[acyl-carrier-protein] synthase II: FABFb, FABFa.
10. 3-Oxooctanoyl-[acp] <=> (3R)-3-Hydroxyoctanoyl-[acyl-carrier protein]. (3R)-3-Hydroxyoctanoyl-[acyl-carrier protein] + NADP+ <=> 3-Oxooctanoyl-[acp] + NADPH + H+ (R04536, EC 1.1.1.100). Catalysed by 3-oxoacyl-[acyl-carrier protein] reductase: FABG.
11. (3R)-3-Hydroxyoctanoyl-[acyl-carrier protein] <=> trans-Oct-2-enoyl-[acp]. (3R)-3-Hydroxyoctanoyl-[acyl-carrier protein] <=> trans-Oct-2-enoyl-[acp] + H2O (R04537, EC 4.2.1.59). Catalysed by 3-hydroxyacyl-[acyl-carrier-protein] dehydratase: FABZ_2, FABZ.
12. trans-Oct-2-enoyl-[acp] <=> Octanoyl-[acp]. Octanoyl-[acp] + NAD+ <=> trans-Oct-2-enoyl-[acp] + NADH + H+ (R04958, EC 1.3.1.9). Catalysed by enoyl-[acyl-carrier protein] reductase I: FABI. Alternatively: Octanoyl-[acp] + NADP+ <=> trans-Oct-2-enoyl-[acp] + NADPH + H+ (R04959, EC 1.3.1.10, 1.3.1.-). Catalysed by enoyl-[acyl-carrier protein] reductase I: FABI; mitochondrial enoyl-[acyl-carrier protein] reductase / trans-2-enoyl-CoA reductase: PHATR_10497.
13. Octanoyl-[acp] + Malonyl-[acyl-carrier protein] <=> 3-Oxodecanoyl-[acp]. Octanoyl-[acp] + Malonyl-[acyl-carrier protein] <=> 3-Oxodecanoyl-[acp] + CO2 + Acyl-carrier protein (R04960, EC 2.3.1.179). Catalysed by 3-oxoacyl-[acyl-carrier-protein] synthase II: FABFb, FABFa.
14. 3-Oxodecanoyl-[acp] <=> (3R)-3-Hydroxydecanoyl-[acyl-carrier protein]. (3R)-3-Hydroxydecanoyl-[acyl-carrier protein] + NADP+ <=> 3-Oxodecanoyl-[acp] + NADPH (R04534, EC 1.1.1.100). Catalysed by 3-oxoacyl-[acyl-carrier protein] reductase: FABG.
15. (3R)-3-Hydroxydecanoyl-[acyl-carrier protein] <=> trans-Dec-2-enoyl-[acp]. (3R)-3-Hydroxydecanoyl-[acyl-carrier protein] <=> trans-Dec-2-enoyl-[acp] + H2O (R04535, EC 4.2.1.59). Catalysed by 3-hydroxyacyl-[acyl-carrier-protein] dehydratase: FABZ_2, FABZ.
16. trans-Dec-2-enoyl-[acp] <=> Decanoyl-[acp]. Decanoyl-[acp] + NAD+ <=> trans-Dec-2-enoyl-[acp] + NADH + H+ (R04961, EC 1.3.1.9). Catalysed by enoyl-[acyl-carrier protein] reductase I: FABI. Alternatively: Decanoyl-[acp] + NADP+ <=> trans-Dec-2-enoyl-[acp] + NADPH + H+ (R04962, EC 1.3.1.10, 1.3.1.-). Catalysed by enoyl-[acyl-carrier protein] reductase I: FABI; mitochondrial enoyl-[acyl-carrier protein] reductase / trans-2-enoyl-CoA reductase: PHATR_10497.
17. Decanoyl-[acp] + Malonyl-[acyl-carrier protein] <=> 3-Oxododecanoyl-[acp]. Decanoyl-[acp] + Malonyl-[acyl-carrier protein] <=> 3-Oxododecanoyl-[acp] + CO2 + Acyl-carrier protein (R04963, EC 2.3.1.179). Catalysed by 3-oxoacyl-[acyl-carrier-protein] synthase II: FABFb, FABFa.
18. 3-Oxododecanoyl-[acp] <=> (3R)-3-Hydroxydodecanoyl-[acyl-carrier protein]. (3R)-3-Hydroxydodecanoyl-[acyl-carrier protein] + NADP+ <=> 3-Oxododecanoyl-[acp] + NADPH + H+ (R04964, EC 1.1.1.100). Catalysed by 3-oxoacyl-[acyl-carrier protein] reductase: FABG.
19. (3R)-3-Hydroxydodecanoyl-[acyl-carrier protein] <=> trans-Dodec-2-enoyl-[acp]. (3R)-3-Hydroxydodecanoyl-[acyl-carrier protein] <=> trans-Dodec-2-enoyl-[acp] + H2O (R04965, EC 4.2.1.59). Catalysed by 3-hydroxyacyl-[acyl-carrier-protein] dehydratase: FABZ_2, FABZ.
20. trans-Dodec-2-enoyl-[acp] <=> Dodecanoyl-[acyl-carrier protein]. Dodecanoyl-[acyl-carrier protein] + NAD+ <=> trans-Dodec-2-enoyl-[acp] + NADH + H+ (R04724, EC 1.3.1.9). Catalysed by enoyl-[acyl-carrier protein] reductase I: FABI. Alternatively: Dodecanoyl-[acyl-carrier protein] + NADP+ <=> trans-Dodec-2-enoyl-[acp] + NADPH + H+ (R04725, EC 1.3.1.10, 1.3.1.-). Catalysed by enoyl-[acyl-carrier protein] reductase I: FABI; mitochondrial enoyl-[acyl-carrier protein] reductase / trans-2-enoyl-CoA reductase: PHATR_10497.
21. Dodecanoyl-[acyl-carrier protein] + Malonyl-[acyl-carrier protein] <=> 3-Oxotetradecanoyl-[acp]. Dodecanoyl-[acyl-carrier protein] + Malonyl-[acyl-carrier protein] <=> 3-Oxotetradecanoyl-[acp] + CO2 + Acyl-carrier protein (R04726, EC 2.3.1.179). Catalysed by 3-oxoacyl-[acyl-carrier-protein] synthase II: FABFb, FABFa.
22. 3-Oxotetradecanoyl-[acp] <=> (3R)-3-Hydroxytetradecanoyl-[acyl-carrier protein]. (3R)-3-Hydroxytetradecanoyl-[acyl-carrier protein] + NADP+ <=> 3-Oxotetradecanoyl-[acp] + NADPH + H+ (R04566, EC 1.1.1.100). Catalysed by 3-oxoacyl-[acyl-carrier protein] reductase: FABG.
23. (3R)-3-Hydroxytetradecanoyl-[acyl-carrier protein] <=> trans-Tetradec-2-enoyl-[acp]. (3R)-3-Hydroxytetradecanoyl-[acyl-carrier protein] <=> trans-Tetradec-2-enoyl-[acp] + H2O (R04568, EC 4.2.1.59). Catalysed by 3-hydroxyacyl-[acyl-carrier-protein] dehydratase: FABZ_2, FABZ.
24. trans-Tetradec-2-enoyl-[acp] <=> Tetradecanoyl-[acp]. Tetradecanoyl-[acp] + NAD+ <=> trans-Tetradec-2-enoyl-[acp] + NADH + H+ (R04966, EC 1.3.1.9). Catalysed by enoyl-[acyl-carrier protein] reductase I: FABI. Alternatively: Tetradecanoyl-[acp] + NADP+ <=> trans-Tetradec-2-enoyl-[acp] + NADPH + H+ (R04967, EC 1.3.1.10, 1.3.1.-). Catalysed by enoyl-[acyl-carrier protein] reductase I: FABI; mitochondrial enoyl-[acyl-carrier protein] reductase / trans-2-enoyl-CoA reductase: PHATR_10497.
25. Tetradecanoyl-[acp] + Malonyl-[acyl-carrier protein] <=> 3-Oxohexadecanoyl-[acp]. Tetradecanoyl-[acp] + Malonyl-[acyl-carrier protein] <=> 3-Oxohexadecanoyl-[acp] + CO2 + Acyl-carrier protein (R04968, EC 2.3.1.179). Catalysed by 3-oxoacyl-[acyl-carrier-protein] synthase II: FABFb, FABFa.
26. 3-Oxohexadecanoyl-[acp] <=> (3R)-3-Hydroxypalmitoyl-[acyl-carrier protein]. (3R)-3-Hydroxypalmitoyl-[acyl-carrier protein] + NADP+ <=> 3-Oxohexadecanoyl-[acp] + NADPH + H+ (R04543, EC 1.1.1.100). Catalysed by 3-oxoacyl-[acyl-carrier protein] reductase: FABG.
27. (3R)-3-Hydroxypalmitoyl-[acyl-carrier protein] <=> trans-Hexadec-2-enoyl-[acp]. (3R)-3-Hydroxypalmitoyl-[acyl-carrier protein] <=> trans-Hexadec-2-enoyl-[acp] + H2O (R04544, EC 4.2.1.59). Catalysed by 3-hydroxyacyl-[acyl-carrier-protein] dehydratase: FABZ_2, FABZ.
28. trans-Hexadec-2-enoyl-[acp] <=> Hexadecanoyl-[acp]. Hexadecanoyl-[acp] + NAD+ <=> trans-Hexadec-2-enoyl-[acp] + NADH + H+ (R04969, EC 1.3.1.9). Catalysed by enoyl-[acyl-carrier protein] reductase I: FABI. Alternatively: Hexadecanoyl-[acp] + NADP+ <=> trans-Hexadec-2-enoyl-[acp] + NADPH + H+ (R04970, EC 1.3.1.10, 1.3.1.-). Catalysed by enoyl-[acyl-carrier protein] reductase I: FABI; mitochondrial enoyl-[acyl-carrier protein] reductase / trans-2-enoyl-CoA reductase: PHATR_10497.

## beta-Oxidation (module M00087, complete in this genome)
1. Palmitoyl-CoA <=> trans-Hexadec-2-enoyl-CoA. Palmitoyl-CoA + FAD <=> trans-Hexadec-2-enoyl-CoA + FADH2 (R01279, EC 1.3.3.6). Catalysed by acyl-CoA oxidase: AOX1 (PHATRDRAFT_19979).
2. trans-Hexadec-2-enoyl-CoA <=> (S)-3-Hydroxyhexadecanoyl-CoA. (S)-3-Hydroxyhexadecanoyl-CoA <=> trans-Hexadec-2-enoyl-CoA + H2O (R04738, EC 4.2.1.17). Catalysed by enoyl-CoA hydratase: PHATRDRAFT_55192; enoyl-CoA hydratase / long-chain 3-hydroxyacyl-CoA dehydrogenase: PHATRDRAFT_35240.
3. (S)-3-Hydroxyhexadecanoyl-CoA <=> 3-Oxopalmitoyl-CoA. (S)-3-Hydroxyhexadecanoyl-CoA + NAD+ <=> 3-Oxopalmitoyl-CoA + NADH + H+ (R04737, EC 1.1.1.211, 1.1.1.35). Catalysed by 3-hydroxyacyl-CoA dehydrogenase: HAD2 (PHATRDRAFT_39681); enoyl-CoA hydratase / long-chain 3-hydroxyacyl-CoA dehydrogenase: PHATRDRAFT_35240.
4. 3-Oxopalmitoyl-CoA <=> Tetradecanoyl-CoA + Acetyl-CoA. Tetradecanoyl-CoA + Acetyl-CoA <=> CoA + 3-Oxopalmitoyl-CoA (R03991, EC 2.3.1.16). Catalysed by acetyl-CoA acyltransferase 2: PHATRDRAFT_45947; acetyl-CoA acyltransferase: KCT3 (PHATR_28068); acetyl-CoA acyltransferase 1: KCT1 (PHATRDRAFT_41969).
5. Tetradecanoyl-CoA <=> trans-Tetradec-2-enoyl-CoA. Tetradecanoyl-CoA + FAD <=> trans-Tetradec-2-enoyl-CoA + FADH2 (R03990, EC 1.3.3.6). Catalysed by acyl-CoA oxidase: AOX1.
6. trans-Tetradec-2-enoyl-CoA <=> (S)-3-Hydroxytetradecanoyl-CoA. (S)-3-Hydroxytetradecanoyl-CoA <=> trans-Tetradec-2-enoyl-CoA + H2O (R04740, EC 4.2.1.17). Catalysed by enoyl-CoA hydratase: PHATRDRAFT_55192; enoyl-CoA hydratase / long-chain 3-hydroxyacyl-CoA dehydrogenase: PHATRDRAFT_35240.
7. (S)-3-Hydroxytetradecanoyl-CoA <=> 3-Oxotetradecanoyl-CoA. (S)-3-Hydroxytetradecanoyl-CoA + NAD+ <=> 3-Oxotetradecanoyl-CoA + NADH (R04739, EC 1.1.1.211, 1.1.1.35). Catalysed by 3-hydroxyacyl-CoA dehydrogenase: HAD2; enoyl-CoA hydratase / long-chain 3-hydroxyacyl-CoA dehydrogenase: PHATRDRAFT_35240.
8. 3-Oxotetradecanoyl-CoA <=> Lauroyl-CoA + Acetyl-CoA. Lauroyl-CoA + Acetyl-CoA <=> CoA + 3-Oxotetradecanoyl-CoA (R03858, EC 2.3.1.16). Catalysed by acetyl-CoA acyltransferase 2: PHATRDRAFT_45947; acetyl-CoA acyltransferase: KCT3; acetyl-CoA acyltransferase 1: KCT1.
9. Lauroyl-CoA <=> 2-trans-Dodecenoyl-CoA. Lauroyl-CoA + FAD <=> 2-trans-Dodecenoyl-CoA + FADH2 (R03857, EC 1.3.3.6). Catalysed by acyl-CoA oxidase: AOX1.
10. 2-trans-Dodecenoyl-CoA <=> (S)-3-Hydroxydodecanoyl-CoA. (S)-3-Hydroxydodecanoyl-CoA <=> 2-trans-Dodecenoyl-CoA + H2O (R04170, EC 4.2.1.17). Catalysed by enoyl-CoA hydratase: PHATRDRAFT_55192; enoyl-CoA hydratase / long-chain 3-hydroxyacyl-CoA dehydrogenase: PHATRDRAFT_35240.
11. (S)-3-Hydroxydodecanoyl-CoA <=> 3-Oxododecanoyl-CoA. (S)-3-Hydroxydodecanoyl-CoA + NAD+ <=> 3-Oxododecanoyl-CoA + NADH + H+ (R04741, EC 1.1.1.211, 1.1.1.35). Catalysed by 3-hydroxyacyl-CoA dehydrogenase: HAD2; enoyl-CoA hydratase / long-chain 3-hydroxyacyl-CoA dehydrogenase: PHATRDRAFT_35240.
12. 3-Oxododecanoyl-CoA <=> Decanoyl-CoA + Acetyl-CoA. Decanoyl-CoA + Acetyl-CoA <=> CoA + 3-Oxododecanoyl-CoA (R04742, EC 2.3.1.16). Catalysed by acetyl-CoA acyltransferase 2: PHATRDRAFT_45947; acetyl-CoA acyltransferase: KCT3; acetyl-CoA acyltransferase 1: KCT1.
13. Decanoyl-CoA <=> trans-Dec-2-enoyl-CoA. Decanoyl-CoA + FAD <=> trans-Dec-2-enoyl-CoA + FADH2 (R04754, EC 1.3.3.6). Catalysed by acyl-CoA oxidase: AOX1.
14. trans-Dec-2-enoyl-CoA <=> (S)-Hydroxydecanoyl-CoA. (S)-Hydroxydecanoyl-CoA <=> trans-Dec-2-enoyl-CoA + H2O (R04744, EC 4.2.1.17). Catalysed by enoyl-CoA hydratase: PHATRDRAFT_55192; enoyl-CoA hydratase / long-chain 3-hydroxyacyl-CoA dehydrogenase: PHATRDRAFT_35240.
15. (S)-Hydroxydecanoyl-CoA <=> 3-Oxodecanoyl-CoA. (S)-Hydroxydecanoyl-CoA + NAD+ <=> 3-Oxodecanoyl-CoA + NADH + H+ (R04743, EC 1.1.1.211, 1.1.1.35). Catalysed by 3-hydroxyacyl-CoA dehydrogenase: HAD2; enoyl-CoA hydratase / long-chain 3-hydroxyacyl-CoA dehydrogenase: PHATRDRAFT_35240.
16. 3-Oxodecanoyl-CoA <=> Octanoyl-CoA + Acetyl-CoA. Octanoyl-CoA + Acetyl-CoA <=> CoA + 3-Oxodecanoyl-CoA (R03778, EC 2.3.1.16). Catalysed by acetyl-CoA acyltransferase 2: PHATRDRAFT_45947; acetyl-CoA acyltransferase: KCT3; acetyl-CoA acyltransferase 1: KCT1.
17. Octanoyl-CoA <=> trans-Oct-2-enoyl-CoA. Octanoyl-CoA + FAD <=> trans-Oct-2-enoyl-CoA + FADH2 (R03777, EC 1.3.3.6). Catalysed by acyl-CoA oxidase: AOX1.
18. trans-Oct-2-enoyl-CoA <=> (S)-3-Hydroxyoctanoyl-CoA. (S)-3-Hydroxyoctanoyl-CoA <=> trans-Oct-2-enoyl-CoA + H2O (R04746, EC 4.2.1.17). Catalysed by enoyl-CoA hydratase: PHATRDRAFT_55192; enoyl-CoA hydratase / long-chain 3-hydroxyacyl-CoA dehydrogenase: PHATRDRAFT_35240.
19. (S)-3-Hydroxyoctanoyl-CoA <=> 3-Oxooctanoyl-CoA. (S)-3-Hydroxyoctanoyl-CoA + NAD+ <=> 3-Oxooctanoyl-CoA + NADH + H+ (R04745, EC 1.1.1.211, 1.1.1.35). Catalysed by 3-hydroxyacyl-CoA dehydrogenase: HAD2; enoyl-CoA hydratase / long-chain 3-hydroxyacyl-CoA dehydrogenase: PHATRDRAFT_35240.
20. 3-Oxooctanoyl-CoA <=> Hexanoyl-CoA + Acetyl-CoA. Hexanoyl-CoA + Acetyl-CoA <=> CoA + 3-Oxooctanoyl-CoA (R04747, EC 2.3.1.16). Catalysed by acetyl-CoA acyltransferase 2: PHATRDRAFT_45947; acetyl-CoA acyltransferase: KCT3; acetyl-CoA acyltransferase 1: KCT1.
21. Hexanoyl-CoA <=> trans-Hex-2-enoyl-CoA. Hexanoyl-CoA + FAD <=> trans-Hex-2-enoyl-CoA + FADH2 (R04751, EC 1.3.3.6, 1.3.8.1, 1.3.8.5). Catalysed by acyl-CoA oxidase: AOX1; butyryl-CoA dehydrogenase: ACD1 (PHATR_25932); short-chain 2-methylacyl-CoA dehydrogenase: PHATRDRAFT_20310.
22. trans-Hex-2-enoyl-CoA <=> (S)-Hydroxyhexanoyl-CoA. (S)-Hydroxyhexanoyl-CoA <=> trans-Hex-2-enoyl-CoA + H2O (R04749, EC 4.2.1.17). Catalysed by enoyl-CoA hydratase: PHATRDRAFT_55192; enoyl-CoA hydratase / long-chain 3-hydroxyacyl-CoA dehydrogenase: PHATRDRAFT_35240.
23. (S)-Hydroxyhexanoyl-CoA <=> 3-Oxohexanoyl-CoA. (S)-Hydroxyhexanoyl-CoA + NAD+ <=> 3-Oxohexanoyl-CoA + NADH + H+ (R04748, EC 1.1.1.211, 1.1.1.35). Catalysed by 3-hydroxyacyl-CoA dehydrogenase: HAD2; enoyl-CoA hydratase / long-chain 3-hydroxyacyl-CoA dehydrogenase: PHATRDRAFT_35240.
24. 3-Oxohexanoyl-CoA <=> Butanoyl-CoA + Acetyl-CoA. Acetyl-CoA + Butanoyl-CoA <=> CoA + 3-Oxohexanoyl-CoA (R01177, EC 2.3.1.16, 2.3.1.9). Catalysed by acetyl-CoA C-acetyltransferase: PHATRDRAFT_23913; acetyl-CoA acyltransferase 2: PHATRDRAFT_45947; acetyl-CoA acyltransferase: KCT3; acetyl-CoA acyltransferase 1: KCT1.
25. Butanoyl-CoA <=> Crotonoyl-CoA. Butanoyl-CoA + FAD <=> FADH2 + Crotonoyl-CoA (R01175, EC 1.3.3.6, 1.3.8.1). Catalysed by acyl-CoA oxidase: AOX1; butyryl-CoA dehydrogenase: ACD1; short-chain 2-methylacyl-CoA dehydrogenase: PHATRDRAFT_20310.
26. Crotonoyl-CoA <=> (S)-3-Hydroxybutanoyl-CoA. (S)-3-Hydroxybutanoyl-CoA <=> Crotonoyl-CoA + H2O (R03026, EC 4.2.1.17). Catalysed by enoyl-CoA hydratase: PHATRDRAFT_55192; enoyl-CoA hydratase / long-chain 3-hydroxyacyl-CoA dehydrogenase: PHATRDRAFT_35240.
27. (S)-3-Hydroxybutanoyl-CoA <=> Acetoacetyl-CoA. (S)-3-Hydroxybutanoyl-CoA + NAD+ <=> Acetoacetyl-CoA + NADH + H+ (R01975, EC 1.1.1.35). Catalysed by 3-hydroxyacyl-CoA dehydrogenase: HAD2.
28. Acetoacetyl-CoA <=> Acetyl-CoA. 2 Acetyl-CoA <=> CoA + Acetoacetyl-CoA (R00238, EC 2.3.1.16, 2.3.1.9). Catalysed by acetyl-CoA C-acetyltransferase: PHATRDRAFT_23913; acetyl-CoA acyltransferase 2: PHATRDRAFT_45947; acetyl-CoA acyltransferase: KCT3; acetyl-CoA acyltransferase 1: KCT1.

## Fatty acid elongation in mitochondria (module M00085, complete in this genome)
1. Acyl-CoA + Acetyl-CoA => 3-Oxoacyl-CoA. Acyl-CoA + Acetyl-CoA <=> CoA + 3-Oxoacyl-CoA (R00391, EC 2.3.1.16). Catalysed by acetyl-CoA acyltransferase 2: PHATRDRAFT_45947; acetyl-CoA acyltransferase: KCT3.
2. 3-Oxoacyl-CoA => (3S)-3-Hydroxyacyl-CoA. (3S)-3-Hydroxyacyl-CoA + NAD+ <=> 3-Oxoacyl-CoA + NADH + H+ (R01778, EC 1.1.1.211, 1.1.1.35). Catalysed by 3-hydroxyacyl-CoA dehydrogenase: HAD2; enoyl-CoA hydratase / long-chain 3-hydroxyacyl-CoA dehydrogenase: PHATRDRAFT_35240.
3. (3S)-3-Hydroxyacyl-CoA => trans-2,3-Dehydroacyl-CoA. (3S)-3-Hydroxyacyl-CoA <=> trans-2,3-Dehydroacyl-CoA + H2O (R02685, EC 4.2.1.17). Catalysed by enoyl-CoA hydratase: PHATRDRAFT_55192; enoyl-CoA hydratase / long-chain 3-hydroxyacyl-CoA dehydrogenase: PHATRDRAFT_35240.
4. trans-2,3-Dehydroacyl-CoA => Acyl-CoA. Acyl-CoA + NADP+ <=> trans-2,3-Dehydroacyl-CoA + NADPH + H+ (R07162, EC 1.3.1.38). Catalysed by mitochondrial enoyl-[acyl-carrier protein] reductase / trans-2-enoyl-CoA reductase: PHATR_10497.
5. From the substrate of step 1: Butanoyl-CoA + Acetyl-CoA <=> 3-Oxohexanoyl-CoA. Reaction R01177 (PHATRDRAFT_23913, PHATRDRAFT_45947, KCT3, KCT1), as in step 24 of module M00087.
6. 3-Oxohexanoyl-CoA <=> (S)-Hydroxyhexanoyl-CoA. Reaction R04748 (HAD2, PHATRDRAFT_35240), as in step 23 of module M00087.
7. (S)-Hydroxyhexanoyl-CoA <=> trans-Hex-2-enoyl-CoA. Reaction R04749 (PHATRDRAFT_55192, PHATRDRAFT_35240), as in step 22 of module M00087.
8. trans-Hex-2-enoyl-CoA <=> Hexanoyl-CoA. trans-Hex-2-enoyl-CoA + NADPH + H+ <=> Hexanoyl-CoA + NADP+ (R06985, EC 1.3.1.38). Catalysed by mitochondrial enoyl-[acyl-carrier protein] reductase / trans-2-enoyl-CoA reductase: PHATR_10497.
9. Hexanoyl-CoA + Acetyl-CoA <=> 3-Oxooctanoyl-CoA. Reaction R04747 (PHATRDRAFT_45947, KCT3, KCT1), as in step 20 of module M00087.
10. 3-Oxooctanoyl-CoA <=> (S)-3-Hydroxyoctanoyl-CoA. Reaction R04745 (HAD2, PHATRDRAFT_35240), as in step 19 of module M00087.
11. (S)-3-Hydroxyoctanoyl-CoA <=> trans-Oct-2-enoyl-CoA. Reaction R04746 (PHATRDRAFT_55192, PHATRDRAFT_35240), as in step 18 of module M00087.
12. trans-Oct-2-enoyl-CoA <=> Octanoyl-CoA. Octanoyl-CoA + NADP+ <=> trans-Oct-2-enoyl-CoA + NADPH + H+ (R03776, EC 1.3.1.38). Catalysed by mitochondrial enoyl-[acyl-carrier protein] reductase / trans-2-enoyl-CoA reductase: PHATR_10497.
13. Octanoyl-CoA + Acetyl-CoA <=> 3-Oxodecanoyl-CoA. Reaction R03778 (PHATRDRAFT_45947, KCT3, KCT1), as in step 16 of module M00087.
14. 3-Oxodecanoyl-CoA <=> (S)-Hydroxydecanoyl-CoA. Reaction R04743 (HAD2, PHATRDRAFT_35240), as in step 15 of module M00087.
15. (S)-Hydroxydecanoyl-CoA <=> trans-Dec-2-enoyl-CoA. Reaction R04744 (PHATRDRAFT_55192, PHATRDRAFT_35240), as in step 14 of module M00087.
16. trans-Dec-2-enoyl-CoA <=> Decanoyl-CoA. Decanoyl-CoA + NADP+ <=> trans-Dec-2-enoyl-CoA + NADPH + H+ (R04753, EC 1.3.1.38). Catalysed by mitochondrial enoyl-[acyl-carrier protein] reductase / trans-2-enoyl-CoA reductase: PHATR_10497.
17. Decanoyl-CoA + Acetyl-CoA <=> 3-Oxododecanoyl-CoA. Reaction R04742 (PHATRDRAFT_45947, KCT3, KCT1), as in step 12 of module M00087.
18. 3-Oxododecanoyl-CoA <=> (S)-3-Hydroxydodecanoyl-CoA. Reaction R04741 (HAD2, PHATRDRAFT_35240), as in step 11 of module M00087.
19. (S)-3-Hydroxydodecanoyl-CoA <=> 2-trans-Dodecenoyl-CoA. Reaction R04170 (PHATRDRAFT_55192, PHATRDRAFT_35240), as in step 10 of module M00087.
20. 2-trans-Dodecenoyl-CoA <=> Lauroyl-CoA. Lauroyl-CoA + NADP+ <=> 2-trans-Dodecenoyl-CoA + NADPH + H+ (R03856, EC 1.3.1.38). Catalysed by mitochondrial enoyl-[acyl-carrier protein] reductase / trans-2-enoyl-CoA reductase: PHATR_10497.
21. Lauroyl-CoA + Acetyl-CoA <=> 3-Oxotetradecanoyl-CoA. Reaction R03858 (PHATRDRAFT_45947, KCT3, KCT1), as in step 8 of module M00087.
22. 3-Oxotetradecanoyl-CoA <=> (S)-3-Hydroxytetradecanoyl-CoA. Reaction R04739 (HAD2, PHATRDRAFT_35240), as in step 7 of module M00087.
23. (S)-3-Hydroxytetradecanoyl-CoA <=> trans-Tetradec-2-enoyl-CoA. Reaction R04740 (PHATRDRAFT_55192, PHATRDRAFT_35240), as in step 6 of module M00087.
24. trans-Tetradec-2-enoyl-CoA <=> Tetradecanoyl-CoA. Tetradecanoyl-CoA + NADP+ <=> trans-Tetradec-2-enoyl-CoA + NADPH + H+ (R03989, EC 1.3.1.38). Catalysed by mitochondrial enoyl-[acyl-carrier protein] reductase / trans-2-enoyl-CoA reductase: PHATR_10497.
25. Tetradecanoyl-CoA + Acetyl-CoA <=> 3-Oxopalmitoyl-CoA. Reaction R03991 (PHATRDRAFT_45947, KCT3, KCT1), as in step 4 of module M00087.
26. 3-Oxopalmitoyl-CoA <=> (S)-3-Hydroxyhexadecanoyl-CoA. Reaction R04737 (HAD2, PHATRDRAFT_35240), as in step 3 of module M00087.
27. (S)-3-Hydroxyhexadecanoyl-CoA <=> trans-Hexadec-2-enoyl-CoA. Reaction R04738 (PHATRDRAFT_55192, PHATRDRAFT_35240), as in step 2 of module M00087.
28. trans-Hexadec-2-enoyl-CoA <=> Palmitoyl-CoA. Palmitoyl-CoA + NADP+ <=> trans-Hexadec-2-enoyl-CoA + NADPH + H+ (R01278, EC 1.3.1.38). Catalysed by mitochondrial enoyl-[acyl-carrier protein] reductase / trans-2-enoyl-CoA reductase: PHATR_10497.

## Tocopherol/tocotorienol biosynthesis, homogentisate + phytyl/geranylgeranyl-PP => tocopherol/tocotorienol (module M00112, complete in this genome)
1. Phytyl diphosphate + Homogentisate <=> 2-Methyl-6-phytylquinol. Phytyl diphosphate + Homogentisate <=> 2-Methyl-6-phytylquinol + Diphosphate + CO2 (R07500, EC 2.5.1.115). Catalysed by homogentisate phytyltransferase / homogentisate geranylgeranyltransferase: PHATRDRAFT_47601.
2. 2-Methyl-6-phytylquinol <=> 2,3-Dimethyl-5-phytylquinol. 2-Methyl-6-phytylquinol + S-Adenosyl-L-methionine <=> 2,3-Dimethyl-5-phytylquinol + S-Adenosyl-L-homocysteine (R07501, EC 2.1.1.295). Catalysed by MPBQ/MSBQ methyltransferase: PHATR_33530.
3. 2,3-Dimethyl-5-phytylquinol <=> gamma-Tocopherol (R07502, EC 5.5.1.24). Catalysed by tocopherol cyclase: VTE1 (PHATRDRAFT_bd1025).
4. gamma-Tocopherol <=> alpha-Tocopherol. S-Adenosyl-L-methionine + gamma-Tocopherol <=> S-Adenosyl-L-homocysteine + alpha-Tocopherol (R07236, EC 2.1.1.95). Catalysed by tocopherol O-methyltransferase: TMT (PHATRDRAFT_20470).
5. From the product of step 1: 2-Methyl-6-phytylquinol <=> delta-Tocopherol (R07503, EC 5.5.1.24). Catalysed by tocopherol cyclase: VTE1.
6. delta-Tocopherol <=> beta-Tocopherol. delta-Tocopherol + S-Adenosyl-L-methionine <=> beta-Tocopherol + S-Adenosyl-L-homocysteine (R07504, EC 2.1.1.95). Catalysed by tocopherol O-methyltransferase: TMT.
7. From the substrate of step 1: Geranylgeranyl diphosphate + Homogentisate <=> 6-Geranylgeranyl-2-methylbenzene-1,4-diol. Geranylgeranyl diphosphate + Homogentisate <=> Diphosphate + 6-Geranylgeranyl-2-methylbenzene-1,4-diol + CO2 (R10708, EC 2.5.1.116). Catalysed by homogentisate phytyltransferase / homogentisate geranylgeranyltransferase: PHATRDRAFT_47601.
8. 6-Geranylgeranyl-2-methylbenzene-1,4-diol <=> 6-Geranylgeranyl-2,3-dimethylbenzene-1,4-diol. S-Adenosyl-L-methionine + 6-Geranylgeranyl-2-methylbenzene-1,4-diol <=> S-Adenosyl-L-homocysteine + 6-Geranylgeranyl-2,3-dimethylbenzene-1,4-diol (R10710, EC 2.1.1.295). Catalysed by MPBQ/MSBQ methyltransferase: PHATR_33530.
9. 6-Geranylgeranyl-2,3-dimethylbenzene-1,4-diol <=> gamma-Tocotrienol. gamma-Tocotrienol <=> 6-Geranylgeranyl-2,3-dimethylbenzene-1,4-diol (R10624, EC 5.5.1.24). Catalysed by tocopherol cyclase: VTE1.
10. gamma-Tocotrienol <=> alpha-Tocotrienol. S-Adenosyl-L-methionine + gamma-Tocotrienol <=> S-Adenosyl-L-homocysteine + alpha-Tocotrienol (R10491, EC 2.1.1.95). Catalysed by tocopherol O-methyltransferase: TMT.
11. From the product of step 7: 6-Geranylgeranyl-2-methylbenzene-1,4-diol <=> delta-Tocotrienol. delta-Tocotrienol <=> 6-Geranylgeranyl-2-methylbenzene-1,4-diol (R10623, EC 5.5.1.24). Catalysed by tocopherol cyclase: VTE1.
12. delta-Tocotrienol <=> beta-Tocotrienol. S-Adenosyl-L-methionine + delta-Tocotrienol <=> S-Adenosyl-L-homocysteine + beta-Tocotrienol (R10492, EC 2.1.1.95). Catalysed by tocopherol O-methyltransferase: TMT.

## Glycolysis (Embden-Meyerhof pathway), glucose => pyruvate (module M00001, complete in this genome)
1. alpha-D-Glucose <=> alpha-D-Glucose 6-phosphate. ATP + alpha-D-Glucose <=> ADP + alpha-D-Glucose 6-phosphate (R01786, EC 2.7.1.2). Catalysed by glucokinase: PHATRDRAFT_48774.
2. alpha-D-Glucose 6-phosphate <=> D-Fructose 6-phosphate (R13199, EC 5.3.1.9). Catalysed by glucose-6-phosphate isomerase: GPI_2 (PHATRDRAFT_53878), GPI_3 (PHATRDRAFT_56512).
3. D-Fructose 6-phosphate <=> D-Fructose 1,6-bisphosphate. ATP + D-Fructose 6-phosphate <=> ADP + D-Fructose 1,6-bisphosphate (R00756, EC 2.7.1.11). Catalysed by 6-phosphofructokinase 1: PFK1 (PHATRDRAFT_47690), PFK_2 (PHATRDRAFT_50424), PFK_1 (PHATRDRAFT_51286).
4. D-Fructose 1,6-bisphosphate <=> Glycerone phosphate + D-Glyceraldehyde 3-phosphate (R01068, EC 4.1.2.13). Catalysed by fructose-bisphosphate aldolase, class I: Fba4 (PHATRDRAFT_42447), FbaC5 (PHATRDRAFT_51289); fructose-bisphosphate aldolase, class II: FbaC2 (PHATRDRAFT_22993), Fba3 (PHATRDRAFT_29014), FbaC1 (PHATRDRAFT_bd825).
5. Glycerone phosphate <=> D-Glyceraldehyde 3-phosphate. D-Glyceraldehyde 3-phosphate <=> Glycerone phosphate (R01015, EC 5.3.1.1). Catalysed by triosephosphate isomerase (TIM): TIM_1 (PHATRDRAFT_54738).
6. D-Glyceraldehyde 3-phosphate <=> 3-Phospho-D-glyceroyl phosphate. D-Glyceraldehyde 3-phosphate + Orthophosphate + NAD+ <=> 3-Phospho-D-glyceroyl phosphate + NADH + H+ (R01061, EC 1.2.1.12). Catalysed by glyceraldehyde 3-phosphate dehydrogenase (phosphorylating): GapC1 (PHATRDRAFT_22122), TPI/GapC3 (PHATRDRAFT_25308), GapC4 (PHATRDRAFT_32747), GapC2a (PHATRDRAFT_51128), GapC2b (PHATRDRAFT_51129).
7. 3-Phospho-D-glyceroyl phosphate <=> 3-Phospho-D-glycerate. ATP + 3-Phospho-D-glycerate <=> ADP + 3-Phospho-D-glyceroyl phosphate (R01512, EC 2.7.2.3). Catalysed by phosphoglycerate kinase: PHATRDRAFT_29157, PGK (PHATRDRAFT_48983).
8. 3-Phospho-D-glycerate <=> 2-Phospho-D-glycerate. 2-Phospho-D-glycerate <=> 3-Phospho-D-glycerate (R01518, EC 5.4.2.11). Catalysed by 2,3-bisphosphoglycerate-dependent phosphoglycerate mutase: PGAM_5 (PHATRDRAFT_26201), PGAM_6 (PHATRDRAFT_33839), PGAM_1 (PHATRDRAFT_42857), PGAM_2 (PHATRDRAFT_43253), PGAM_4 (PHATRDRAFT_51298), PGAM_3 (PHATR_43812).
9. 2-Phospho-D-glycerate <=> Phosphoenolpyruvate. 2-Phospho-D-glycerate <=> Phosphoenolpyruvate + H2O (R00658, EC 4.2.1.11). Catalysed by enolase 1/2/3: PHATRDRAFT_56468, PHATRDRAFT_bd1572, PHATRDRAFT_bd1874.
10. Phosphoenolpyruvate <=> Pyruvate. ATP + Pyruvate <=> ADP + Phosphoenolpyruvate (R00200, EC 2.7.1.40). Catalysed by pyruvate kinase: PK5 (PHATRDRAFT_49002), PK2 (PHATRDRAFT_49098), PK6 (PHATRDRAFT_56172), PK3 (PHATRDRAFT_56445).

## Heme biosynthesis, plants and bacteria, glutamate => heme (module M00121, complete in this genome)
1. L-Glutamate <=> L-Glutamyl-tRNA(Glu). tRNA(Glu) + L-Glutamate + ATP <=> L-Glutamyl-tRNA(Glu) + Diphosphate + AMP (R05578, EC 6.1.1.17). Catalysed by glutamyl-tRNA synthetase: GluRS_1 (PHATRDRAFT_51430), GluRS_2 (PHATRDRAFT_52655).
2. L-Glutamyl-tRNA(Glu) <=> (S)-4-Amino-5-oxopentanoate. L-Glutamyl-tRNA(Glu) + NADPH + H+ <=> (S)-4-Amino-5-oxopentanoate + tRNA(Glu) + NADP+ (R04109, EC 1.2.1.70). Catalysed by glutamyl-tRNA reductase: HemA (PHATRDRAFT_54134).
3. (S)-4-Amino-5-oxopentanoate <=> 5-Aminolevulinate. 5-Aminolevulinate <=> (S)-4-Amino-5-oxopentanoate (R02272, EC 5.4.3.8). Catalysed by glutamate-1-semialdehyde 2,1-aminomutase: PHATRDRAFT_50966.
4. 5-Aminolevulinate <=> Porphobilinogen. 2 5-Aminolevulinate <=> Porphobilinogen + 2 H2O (R00036, EC 4.2.1.24). Catalysed by porphobilinogen synthase: PHATRDRAFT_50723.
5. Porphobilinogen <=> Hydroxymethylbilane. 4 Porphobilinogen + H2O <=> Hydroxymethylbilane + 4 Ammonia (R00084, EC 2.5.1.61). Catalysed by hydroxymethylbilane synthase: hemC (PHATRDRAFT_51811).
6. Hydroxymethylbilane <=> Uroporphyrinogen III. Hydroxymethylbilane <=> Uroporphyrinogen III + H2O (R03165, EC 4.2.1.75). Catalysed by uroporphyrinogen-III synthase: HemD (PHATRDRAFT_44610).
7. Uroporphyrinogen III <=> Coproporphyrinogen III. Uroporphyrinogen III <=> Coproporphyrinogen III + 4 CO2 (R03197, EC 4.1.1.37). Catalysed by uroporphyrinogen decarboxylase: hemE (PHATRDRAFT_16140), HemE_2 (PHATRDRAFT_19188).
8. Coproporphyrinogen III <=> Protoporphyrinogen IX. Coproporphyrinogen III + Oxygen <=> Protoporphyrinogen IX + 2 CO2 + 2 H2O (R03220, EC 1.3.3.3). Catalysed by coproporphyrinogen III oxidase: HemF_3 (PHATRDRAFT_12186), HemF_1 (PHATRDRAFT_15068), HemF_2 (PHATR_10640).
9. Protoporphyrinogen IX <=> Protoporphyrin. Protoporphyrinogen IX + 3 Oxygen <=> Protoporphyrin + 3 Hydrogen peroxide (R03222, EC 1.3.3.4). Catalysed by protoporphyrinogen/coproporphyrinogen III oxidase: PPO (PHATRDRAFT_31109).
